AGORA2 Bacillus subtilis subsp spizizenii DV1 B 1: Starch and sucrose metabolism
Organism: Bacillus subtilis subsp spizizenii DV1 B 1
20 reactions and 8 genes.

- 8 Water + starch, structure 1 (1,6-{7[1,4-Glc], 4[1,4-Glc]}) -> 8 D-glucose + starch, structure 2 (1,6-{2[1,4-Glc], [1,4-Glc]}) in the extracellular space. Alpha-Amylase, Extracellular (Strch1 -> Strch2), no gene assigned.
- Water + starch, structure 2 (1,6-{2[1,4-Glc], [1,4-Glc]}) -> D-glucose + Maltose in the extracellular space. Oligo-1, 6-Glucosidase (Strch2 ->Strch3), Extracellular, no gene assigned.
- glycogen, structure 2 (glycogenin-1,6-{7[1,4-Glc], 4[1,4-Glc]}) + 8 Water -> 8 D-glucose + glycogen, structure 4 (glycogenin-1,6-{2[1,4-Glc], [1,4-Glc]}) in the extracellular space. Alpha-Amylase, Extracellular (Glygn2 -> Glygn4), no gene assigned.
- glycogen, structure 4 (glycogenin-1,6-{2[1,4-Glc], [1,4-Glc]}) + Water -> D-glucose + glycogen, structure 5 (glycogenin-2[1,4-Glc]) in the extracellular space. Oligo-1, 6-Glucosidase (Glygn4 -> Glygn5), Extracellular, no gene assigned.
- glycogen, structure 5 (glycogenin-2[1,4-Glc]) + Water -> Tyr-194 of apo-glycogenin protein (primer for glycogen synthesis) + Maltose in the extracellular space. Glucoamylase, Extracellular (Glygn5 -> Malt), no gene assigned.
- cellobiose + Water -> 2 D-glucose in the cytosol. 1,4-beta-D-Glucan glucohydrolase (EC 3.2.1.21), encoded by GYQ_RS0102160 or GYQ_RS0103260 or GYQ_RS0119980.
- Water + alpha-Methyl-D-glucoside <-> D-glucose + methanol in the cytosol. beta-glucosidase (methyl-alpha-D-glucoside) (EC 3.2.1.21), encoded by GYQ_RS0119980 or GYQ_RS0103260 or GYQ_RS0102160.
- Water + beta-Methylglucoside <-> D-glucose + methanol in the cytosol. beta-glucosidase (EC 3.2.1.21), encoded by GYQ_RS0119980 or GYQ_RS0103260 or GYQ_RS0102160.
- Dextrin + 5 Water -> 6 D-glucose in the cytosol. Maltodextrin glucosidase (dextrin) (EC 3.2.1.20), encoded by GYQ_RS0101865.
- Water + Sucrose 6-phosphate -> D-Fructose + D-Glucose 6-phosphate in the cytosol. beta-fructofuranosidase (EC 3.2.1.26), no gene assigned.
- CTP + D-Glucose 1-phosphate + proton <-> CDPglucose + Diphosphate in the cytosol. Glucose-1-phosphate cytidylyltransferase (EC 2.7.7.33), encoded by GYQ_RS0103970.
- Water + Isomaltose, Brachiose -> 2 D-glucose in the cytosol. Isomaltose 6-alpha-D-glucanohydrolase (EC 3.2.1.10), encoded by GYQ_RS0101865.
- Water + Maltose 6-phosphate -> D-Glucose 6-phosphate + D-glucose in the cytosol. maltose-6-phosphate hydrolase (EC 3.2.1.122), encoded by GYQ_RS0104390.
- Water + maltoheptaose -> D-glucose + Maltohexaose in the cytosol. Maltodextrin glucosidase (maltoheptaose) (EC 3.2.1.1), encoded by GYQ_RS0101865.
- Water + Maltohexaose -> D-glucose + maltopentaose in the cytosol. Maltodextrin glucosidase (maltohexaose) (EC 3.2.1.1), encoded by GYQ_RS0101865.
- Water + maltopentaose -> D-glucose + Maltotetraose in the cytosol. Maltodextrin glucosidase (maltopentaose) (EC 3.2.1.1), encoded by GYQ_RS0101865.
- Water + Maltotetraose -> D-glucose + maltotriose in the cytosol. Maltodextrin glucosidase (maltotetraose) (EC 3.2.1.1), encoded by GYQ_RS0101865.
- Water + maltotriose -> D-glucose + Maltose in the cytosol. Maltodextrin Glucosidase (Maltotriose) (EC 3.2.1.20), encoded by GYQ_RS0101865.
- Water + Maltose -> 2 D-glucose in the cytosol. Alpha-Glucosidase (EC 3.2.1.20), encoded by GYQ_RS0101865 or GYQ_RS0115855 or GYQ_RS0107385.
- Water + alpha,alpha-Trehalose 6-phosphate -> D-Glucose 6-phosphate + D-glucose in the cytosol. trehalose-6-phosphate hydrolase (EC 3.2.1.93), no gene assigned.

Genes: GYQ_RS0102160, GYQ_RS0103260, GYQ_RS0119980, GYQ_RS0101865, GYQ_RS0103970, GYQ_RS0115855, GYQ_RS0107385, GYQ_RS0104390